One subsystem of Path2Models BMID000000140734, a genome-scale metabolic model of Sinorhizobium meliloti (strain AK83): 9 reactions and 38 genes.
The model assigns no subsystems; reactions are grouped by the KEGG pathway of their KEGG reaction, so a group may be only a fragment of its pathway. Arrows are two-way because the pipeline did not curate directions.

1. ATP:D-glucose 6-phosphotransferase, EC 2.7.1.1, 2.7.1.2
   H(+) + beta-D-glucose 6-phosphate(2-) + ADP <=> ATP + D-glucopyranose  (intracellular)
   Genes: Sinme_3489
   KEGG R00299

2. 1D-myo-inositol-3-phosphate lyase (isomerizing), EC 5.5.1.4
   beta-D-glucose 6-phosphate(2-) <=> 1D-myo-inositol 3-phosphate(2-)  (intracellular)
   Genes: Sinme_3924 or MetaCyc_GJDT_3989_MONOMER
   KEGG R07324

3. 1D-myo-Inositol 3-phosphate phosphohydrolase, EC 3.1.3.25
   H2O + 1D-myo-inositol 3-phosphate(2-) <=> myo-inositol + phosphate  (intracellular)
   Genes: Sinme_0517 or Sinme_2833 or Sinme_3816 or Sinme_4008 or Sinme_4017 or MetaCyc_GJDT_3881_MONOMER or MetaCyc_GJDT_4073_MONOMER or MetaCyc_GJDT_4082_MONOMER or MetaCyc_GJDT_524_MONOMER or MetaCyc_GJDT_1722_MONOMER
   KEGG R01187

4. myo-Inositol:NAD+ 2-oxidoreductase, EC 1.1.1.18
   H(+) + NADH(2-) + 2,4,6/3,5-pentahydroxycyclohexanone <=> myo-inositol + NAD(+)  (intracellular)
   Genes: Sinme_4524
   KEGG R01183

5. dTDP-6-deoxy-L-talose:NADP+ 4-oxidoreductase, EC 1.1.1.133, 1.1.1.134
   H(+) + dTDP-4-dehydro-6-deoxy-L-mannose(2-) + NADPH <=> NADP(+) + dTDP-6-deoxy-beta-L-mannose  (intracellular)
   Genes: Sinme_4804 or Sinme_5152 or MetaCyc_GJDT_6884_MONOMER or MetaCyc_GJDT_5838_MONOMER or MetaCyc_GJDT_6323_MONOMER or MetaCyc_GJDT_4870_MONOMER or MetaCyc_GJDT_5217_MONOMER
   KEGG R02776, R02777

6. dTDP-4-dehydro-6-deoxy-D-glucose 3,5-epimerase, EC 5.1.3.13
   dTDP-4-dehydro-6-deoxy-L-mannose(2-) <=> dTDP-4-dehydro-6-deoxy-alpha-D-glucose  (intracellular)
   Genes: Sinme_4470 or Sinme_4806 or Sinme_5150 or MetaCyc_GJDT_4535_MONOMER or MetaCyc_GJDT_4872_MONOMER or MetaCyc_GJDT_5215_MONOMER
   KEGG R06514

7. dTDPglucose 4,6-hydro-lyase, EC 4.2.1.46
   H2O + dTDP-4-dehydro-6-deoxy-alpha-D-glucose <=> dTDP-alpha-D-glucose  (intracellular)
   Genes: Sinme_3726 or Sinme_3934 or Sinme_4805 or Sinme_5151 or MetaCyc_GJDT_4871_MONOMER or MetaCyc_GJDT_5216_MONOMER
   KEGG R06513

8. dTTP:alpha-D-glucose-1-phosphate thymidylyltransferase, EC 2.7.7.24, 2.7.7.33
   H(+) + diphosphate(3-) + dTDP-alpha-D-glucose <=> H(+) + dTTP(3-) + alpha-D-glucose 1-phosphate(2-)  (intracellular)
   Genes: Sinme_4807 or Sinme_5149 or MetaCyc_GJDT_4873_MONOMER or MetaCyc_GJDT_5214_MONOMER
   KEGG R02328

9. alpha-D-Glucose 1-phosphate 1,6-phosphomutase, EC 5.4.2.2, 5.4.2.5
   beta-D-glucose 6-phosphate(2-) <=> alpha-D-glucose 1-phosphate(2-)  (intracellular)
   Genes: Sinme_2901
   KEGG R08639

Genes: Sinme_3489, Sinme_0517, Sinme_2833, Sinme_3816, Sinme_4008, Sinme_4017, MetaCyc_GJDT_3881_MONOMER, MetaCyc_GJDT_4073_MONOMER, MetaCyc_GJDT_4082_MONOMER, MetaCyc_GJDT_524_MONOMER, MetaCyc_GJDT_1722_MONOMER, Sinme_3924, MetaCyc_GJDT_3989_MONOMER, Sinme_4804, Sinme_5152, MetaCyc_GJDT_6884_MONOMER, MetaCyc_GJDT_5838_MONOMER, MetaCyc_GJDT_6323_MONOMER, MetaCyc_GJDT_4870_MONOMER, MetaCyc_GJDT_5217_MONOMER, Sinme_4470, Sinme_4806, Sinme_5150, MetaCyc_GJDT_4535_MONOMER, MetaCyc_GJDT_4872_MONOMER, MetaCyc_GJDT_5215_MONOMER, Sinme_3726, Sinme_3934, Sinme_4805, Sinme_5151, MetaCyc_GJDT_4871_MONOMER, MetaCyc_GJDT_5216_MONOMER, Sinme_4807, Sinme_5149, MetaCyc_GJDT_4873_MONOMER, MetaCyc_GJDT_5214_MONOMER, Sinme_2901, Sinme_4524

Subsystem: Streptomycin biosynthesis